KBase model GCF_001315015.1: D-Glutamine and D-glutamate metabolism
Organism: Azospirillum brasilense
3 reactions and 3 genes.
The model file names no subsystems; reactions are grouped by the subsystem or pathway that their identifiers have in BiGG, VMH, KEGG or MetaCyc, so a group may be only a fragment of its pathway.

1. UDP-N-acetylmuramate:L-alanine ligase (ADP-forming) (rxn02286_c0), EC 6.3.2.8
   ATP + L-Alanine + UDP-MurNAc => ADP + Phosphate + H+ + UDP-N-acetylmuramoyl-L-alanine  (cytosol)
   Genes: AMK58_RS03915

2. UDP-N-acetylmuramoyl-L-alanine:D-glutamate ligase(ADP-forming) (rxn02008_c0), EC 6.3.2.9
   ATP + D-Glutamate + UDP-N-acetylmuramoyl-L-alanine => ADP + Phosphate + H+ + UDP-N-acetylmuramoyl-L-alanyl-D-glutamate  (cytosol)
   Genes: AMK58_RS03935

3. glutamate racemase (rxn00193_c0), EC 5.1.1.3
   L-Glutamate <=> D-Glutamate  (cytosol)
   Genes: AMK58_RS07090